O-glycan metabolism in Mus musculus
Subsystem of Mus musculus (SchroederLabWSU/ecMMU1868-TPS), a genome-scale metabolic model of Mus musculus. It holds 15 reactions and 22 genes.

1. GalNAc transferase, Golgi apparatus (GALNTg)
   Protein-Linked Serine Or Threonine Residue (O-Glycosylation Site) + Uridine-5'-Diphosphate-N-Acetyl-D-Galactosamine -> Tn Antigen + Proton + Uridine Diphosphate  (Golgi)
   Genes: Galnt12 or Galnt1 or Galnt9 or Galnt4 or Galnt10 or Galnt13 or Galnt6 or Galnt15 or Galnt5 or Galnt2 or Galnt7 or Galnt14 or Galnt11 or Galnt3

2. Core 3 beta-GlcNAc-transferase, Golgi apparatus (CORE3GTg), EC 2.4.1.147
   Tn Antigen + Uridine-5'-Diphosphate-N-Acetyl-Alpha-D-Glucosamine -> Core 3 + Proton + Uridine Diphosphate  (Golgi)
   Genes: B3gnt6

3. Core 4 beta6-GalNAc-transferase, Golgi apparatus (CORE4GTg), EC 2.4.1.148
   Core 3 + Uridine-5'-Diphosphate-N-Acetyl-Alpha-D-Glucosamine -> Core 4 + Proton + Uridine Diphosphate  (Golgi)
   Genes: Gcnt3

4. Core 5 alpha-GalNAc-transferase, Golgi apparatus (CORE5GTg)
   Tn Antigen + Uridine-5'-Diphosphate-N-Acetyl-D-Galactosamine -> Core 5 + Proton + Uridine Diphosphate  (Golgi)

5. Core 6 beta-GlcNAc-transferase A, Golgi apparatus (CORE6GTg)
   Tn Antigen + Uridine-5'-Diphosphate-N-Acetyl-Alpha-D-Glucosamine -> Core 6 + Proton + Uridine Diphosphate  (Golgi)
   Genes: Gcnt1

6. N-acetylgalactosamine 4-beta-galactosyltransferase, Golgi apparatus (N4Tg)
   Core 6 + Uridine-5'-Diphosphate-D-Galactose -> F1Alpha + Proton + Uridine Diphosphate  (Golgi)

7. Core 7 alpha-GalNAc-transferase, Golgi apparatus (CORE7GTg)
   Tn Antigen + Uridine-5'-Diphosphate-N-Acetyl-D-Galactosamine -> Core 7 + Proton + Uridine Diphosphate  (Golgi)

8. N-acetylgalactosamine 3-alpha-galactosyltransferase, Golgi apparatus (CORE8GTg)
   Tn Antigen + Uridine-5'-Diphosphate-D-Galactose -> Core 8 + Proton + Uridine Diphosphate  (Golgi)

9. N-acetylgalactosamine 3-beta-galactosyltransferase, Golgi apparatus (N3Tg), EC 2.4.1.122
   Tn Antigen + Uridine-5'-Diphosphate-D-Galactose -> T-Antigen (Core 1) + Proton + Uridine Diphosphate  (Golgi)
   Genes: C1galt1

10. Alpha 1,4-N-acetylglucosaminyltransferase, Golgi apparatus (A4GNT1g)
   T-Antigen (Core 1) + Uridine-5'-Diphosphate-N-Acetyl-Alpha-D-Glucosamine -> GlcNac-Alpha-1,4-Core 1 + Proton + Uridine Diphosphate  (Golgi)
   Genes: A4gnt

11. Core 2 acetylglucosaminyltransferase, Golgi apparatus (CORE2GTg), EC 2.4.1.102
   T-Antigen (Core 1) + Uridine-5'-Diphosphate-N-Acetyl-Alpha-D-Glucosamine -> Core 2 + Proton + Uridine Diphosphate  (Golgi)
   Genes: Gcnt3 or Gcnt1 or Gcnt4

12. Alpha 1,4-N-acetylglucosaminyltransferase, Golgi apparatus (A4GNT2g)
   Core 2 + Uridine-5'-Diphosphate-N-Acetyl-Alpha-D-Glucosamine -> GlcNac-Alpha-1,4-Core 2 + Proton + Uridine Diphosphate  (Golgi)
   Genes: A4gnt

13. Beta-galactoside alpha-2,3-sialyltransferase (T antigen) (S23Tg)
   T-Antigen (Core 1) + Cytidine-5'-Monophosphate-N-Acetyl-Beta-Neuraminate -> Cytidine 5'-Monophosphate + Proton + Sialyl-T Antigen  (Golgi)
   Genes: St3gal1

14. Alpha-N-acetylgalactosaminide alpha-2,6-sialyltransferase (NS26T2g)
   Cytidine-5'-Monophosphate-N-Acetyl-Beta-Neuraminate + Sialyl-T Antigen -> Cytidine 5'-Monophosphate + Disialyl-T Antigen + Proton  (Golgi)
   Genes: St6galnac1

15. Alpha-N-acetylgalactosaminide alpha-2,6-sialyltransferase (NS26Tg), EC 2.4.99.3
   Tn Antigen + Cytidine-5'-Monophosphate-N-Acetyl-Beta-Neuraminate -> Cytidine 5'-Monophosphate + Proton + Sialyl-Tn Antigen  (Golgi)
   Genes: St6galnac1

Genes: A4gnt, Gcnt3, Gcnt1, Gcnt4, B3gnt6, Galnt12, Galnt1, Galnt9, Galnt4, Galnt10, Galnt13, Galnt6, Galnt15, Galnt5, Galnt2, Galnt7, Galnt14, Galnt11, Galnt3, C1galt1, St6galnac1, St3gal1